Biosynthesis of cofactors - Pectobacterium atrosepticum SCRI1043 (part 2 of 2)
KEGG pathway eca01240
Organism: Pectobacterium atrosepticum SCRI1043 (Prokaryotes > Bacteria > Enterobacteria > Pectobacterium)
The steps and any description are KEGG's general ones. This genome's genes are matched to them by orthology.

Ubiquinone biosynthesis, O2-independent, prokaryotes, chorismate (+ polyprenyl-PP) => ubiquinol (module M00989, complete in this genome):
7) 2-Methoxy-6-all-trans-polyprenyl-1,4-benzoquinol => 5-Methoxy-2-methyl-3-(all-trans-polyprenyl)benzene-1,4-diol. Reaction R09737 (ubiE), as in step 7 of module M00117.
8) 5-Methoxy-2-methyl-3-(all-trans-polyprenyl)benzene-1,4-diol => 3-Demethylubiquinol. 5-Methoxy-2-methyl-3-(all-trans-polyprenyl)benzene-1,4-diol + Prephenate + Acceptor <=> 3-Demethylubiquinol + Phenylpyruvate + CO2 + Reduced acceptor (R13441, EC 1.97.1.15). Catalysed by 2-(all-trans-polyprenyl)phenol 6-hydroxylase (prephenate) UbiU: ECA0722; 2-(all-trans-polyprenyl)phenol 6-hydroxylase (prephenate) UbiV: ECA0721.
9) 3-Demethylubiquinol => Ubiquinol. Reaction R12657 (ubiG), as in step 9 of module M00117.

Pyridoxal phosphate biosynthesis, erythrose-4P => pyridoxal-P (module M00124, complete in this genome):
1) D-Erythrose 4-phosphate <=> 4-Phospho-D-erythronate. D-Erythrose 4-phosphate + NAD+ + H2O <=> 4-Phospho-D-erythronate + NADH + H+ (R01825, EC 1.2.1.72). Catalysed by D-erythrose 4-phosphate dehydrogenase: epd (ECA3913).
2) 4-Phospho-D-erythronate <=> 2-Oxo-3-hydroxy-4-phosphobutanoate. 4-Phospho-D-erythronate + NAD+ <=> 2-Oxo-3-hydroxy-4-phosphobutanoate + NADH + H+ (R04210, EC 1.1.1.290). Catalysed by erythronate-4-phosphate dehydrogenase: pdxB (ECA3060).
3) 2-Oxo-3-hydroxy-4-phosphobutanoate <=> O-Phospho-4-hydroxy-L-threonine. O-Phospho-4-hydroxy-L-threonine + 2-Oxoglutarate <=> 2-Oxo-3-hydroxy-4-phosphobutanoate + L-Glutamate (R05085, EC 2.6.1.52). Catalysed by phosphoserine aminotransferase: serC (ECA2594).
4) O-Phospho-4-hydroxy-L-threonine => 2-Amino-3-oxo-4-phosphonooxybutyrate. O-Phospho-4-hydroxy-L-threonine + NAD+ <=> 2-Amino-3-oxo-4-phosphonooxybutyrate + NADH + H+ (R05681, EC 1.1.1.262). Catalysed by 4-hydroxythreonine-4-phosphate dehydrogenase: pdxA (ECA3858).
5) 2-Amino-3-oxo-4-phosphonooxybutyrate => 3-Amino-2-oxopropyl phosphate. 2-Amino-3-oxo-4-phosphonooxybutyrate <=> 3-Amino-2-oxopropyl phosphate + CO2 (R07406, EC 1.1.1.262). Catalysed by 4-hydroxythreonine-4-phosphate dehydrogenase: pdxA.
6) 3-Amino-2-oxopropyl phosphate => Pyridoxine phosphate. 3-Amino-2-oxopropyl phosphate + 1-Deoxy-D-xylulose 5-phosphate <=> Pyridoxine phosphate + Orthophosphate + 2 H2O (R05838, EC 2.6.99.2). Catalysed by pyridoxine 5-phosphate synthase: pdxJ (ECA3275).
7) Pyridoxine phosphate => Pyridoxal phosphate. Pyridoxine phosphate + Oxygen <=> Hydrogen peroxide + Pyridoxal phosphate (R00278, EC 1.4.3.5). Catalysed by pyridoxamine 5'-phosphate oxidase: pdxH (ECA1935).

De novo pyrimidine biosynthesis, glutamine (+ PRPP) => UMP (module M00051, complete in this genome):
1) L-Glutamine => Carbamoyl phosphate. 2 ATP + L-Glutamine + HCO3- + H2O <=> 2 ADP + Orthophosphate + L-Glutamate + Carbamoyl phosphate (R00575, EC 6.3.5.5). Catalysed by carbamoyl-phosphate synthase large subunit: carB (ECA3870); carbamoyl-phosphate synthase small subunit: carA (ECA3871).
2) Carbamoyl phosphate => N-Carbamoyl-L-aspartate. Carbamoyl phosphate + L-Aspartate <=> Orthophosphate + N-Carbamoyl-L-aspartate (R01397, EC 2.1.3.2). Catalysed by aspartate carbamoyltransferase catalytic subunit: pyrB (ECA0382); aspartate carbamoyltransferase regulatory subunit: pyrI (ECA0381).
3) N-Carbamoyl-L-aspartate => (S)-Dihydroorotate. (S)-Dihydroorotate + H2O <=> N-Carbamoyl-L-aspartate (R01993, EC 3.5.2.3). Catalysed by dihydroorotase: pyrC (ECA1787).
4) (S)-Dihydroorotate => Orotate. (S)-Dihydroorotate + Quinone <=> Orotate + Hydroquinone (R01868, EC 1.3.5.2). Catalysed by dihydroorotate dehydrogenase: pyrD (ECA2538).
5) Orotate + 5-Phospho-alpha-D-ribose 1-diphosphate => Orotidine 5'-phosphate. Orotidine 5'-phosphate + Diphosphate <=> Orotate + 5-Phospho-alpha-D-ribose 1-diphosphate (R01870, EC 2.4.2.10). Catalysed by orotate phosphoribosyltransferase: pyrE (ECA0141).
6) Orotidine 5'-phosphate => UMP. Orotidine 5'-phosphate <=> UMP + CO2 (R00965, EC 4.1.1.23). Catalysed by orotidine-5'-phosphate decarboxylase: pyrF (ECA1957).

Pyrimidine ribonucleotide biosynthesis, UMP => UDP/UTP,CDP/CTP (module M00052, complete in this genome):
1) UMP <=> UDP. ATP + UMP <=> ADP + UDP (R00158, EC 2.7.4.22). Catalysed by uridylate kinase: pyrH (ECA1033).
2) UDP <=> UTP. ATP + UDP <=> ADP + UTP (R00156, EC 2.7.4.6). Catalysed by nucleoside-diphosphate kinase: ndk (ECA3224).
3) UTP => CTP. ATP + UTP + Ammonia <=> ADP + Orthophosphate + CTP (R00571, EC 6.3.4.2). Catalysed by CTP synthase: pyrG (ECA3567). Alternatively: ATP + UTP + L-Glutamine + H2O <=> ADP + Orthophosphate + CTP + L-Glutamate (R00573, EC 6.3.4.2). Catalysed by CTP synthase: pyrG.
4) CTP <=> CDP. ATP + CDP <=> ADP + CTP (R00570, EC 2.7.4.6). Catalysed by nucleoside-diphosphate kinase: ndk.

NAD biosynthesis, aspartate => quinolinate => NAD (module M00115, complete in this genome):
1) L-Aspartate => Iminoaspartate. L-Aspartate + Oxygen <=> Iminoaspartate + Hydrogen peroxide (R00481, EC 1.4.3.16). Catalysed by L-aspartate oxidase: nadB (ECA3285).
2) Iminoaspartate => Quinolinate. Quinolinate + 2 H2O + Orthophosphate <=> Iminoaspartate + Glycerone phosphate (R04292, EC 2.5.1.72). Catalysed by quinolinate synthase: nadA (ECA1378).
3) Quinolinate => Nicotinate D-ribonucleotide. Nicotinate D-ribonucleotide + Diphosphate + CO2 <=> Quinolinate + 5-Phospho-alpha-D-ribose 1-diphosphate (R03348, EC 2.4.2.19). Catalysed by nicotinate-nucleotide pyrophosphorylase (carboxylating): nadC (ECA3797).
4) Nicotinate D-ribonucleotide => Deamino-NAD+. ATP + Nicotinate D-ribonucleotide <=> Diphosphate + Deamino-NAD+ (R03005, EC 2.7.7.18). Catalysed by nicotinate-nucleotide adenylyltransferase: nadD (ECA1306).
5) Deamino-NAD+ => NAD+. ATP + Deamino-NAD+ + Ammonia <=> AMP + Diphosphate + NAD+ (R00189, EC 6.3.1.5). Catalysed by NAD+ synthase: nadE (ECA2412).

Pantothenate biosynthesis, valine/L-aspartate => pantothenate (module M00119, complete in this genome):
1) L-Valine <=> 3-Methyl-2-oxobutanoic acid. L-Valine + 2-Oxoglutarate <=> 3-Methyl-2-oxobutanoic acid + L-Glutamate (R01214, EC 2.6.1.42). Catalysed by branched-chain amino acid aminotransferase: ECA2971, ilvE (ECA4227).
2) 3-Methyl-2-oxobutanoic acid => 2-Dehydropantoate. 5,10-Methylenetetrahydrofolate + 3-Methyl-2-oxobutanoic acid + H2O <=> Tetrahydrofolate + 2-Dehydropantoate (R01226, EC 2.1.2.11). Catalysed by 3-methyl-2-oxobutanoate hydroxymethyltransferase: panB (ECA3321).
3) 2-Dehydropantoate => (R)-Pantoate. (R)-Pantoate + NADP+ <=> 2-Dehydropantoate + NADPH + H+ (R02472, EC 1.1.1.169). Catalysed by 2-dehydropantoate 2-reductase: panE (ECA1136), ECA1579.
4) New starting compound: L-Aspartate => beta-Alanine. L-Aspartate <=> beta-Alanine + CO2 (R00489, EC 4.1.1.11). Catalysed by aspartate 1-decarboxylase: panD (ECA3323).
5) (R)-Pantoate + beta-Alanine => Pantothenate. ATP + (R)-Pantoate + beta-Alanine <=> AMP + Diphosphate + Pantothenate (R02473, EC 6.3.2.1). Catalysed by pantoate--beta-alanine ligase: panC (ECA3322).

Coenzyme A biosynthesis, pantothenate => CoA (module M00120, complete in this genome):
1) Pantothenate => D-4'-Phosphopantothenate. ATP + Pantothenate <=> ADP + D-4'-Phosphopantothenate (R03018, EC 2.7.1.33). Catalysed by type I pantothenate kinase: coaA (ECA0215).
2) D-4'-Phosphopantothenate => (R)-4'-Phosphopantothenoyl-L-cysteine. CTP + D-4'-Phosphopantothenate + L-Cysteine <=> CMP + Diphosphate + (R)-4'-Phosphopantothenoyl-L-cysteine (R04231, EC 6.3.2.5). Catalysed by phosphopantothenoylcysteine decarboxylase / phosphopantothenate---cysteine ligase: dfp (ECA0144).
3) (R)-4'-Phosphopantothenoyl-L-cysteine => Pantetheine 4'-phosphate. (R)-4'-Phosphopantothenoyl-L-cysteine <=> Pantetheine 4'-phosphate + CO2 (R03269, EC 4.1.1.36). Catalysed by phosphopantothenoylcysteine decarboxylase / phosphopantothenate---cysteine ligase: dfp.
4) Pantetheine 4'-phosphate => Dephospho-CoA. ATP + Pantetheine 4'-phosphate <=> Diphosphate + Dephospho-CoA (R03035, EC 2.7.7.3). Catalysed by pantetheine-phosphate adenylyltransferase: KdtB (ECA0150).
5) Dephospho-CoA => CoA. ATP + Dephospho-CoA <=> ADP + CoA (R00130, EC 2.7.1.24). Catalysed by dephospho-CoA kinase: coaE (ECA3802).

Biotin biosynthesis, pimeloyl-ACP/CoA => biotin (module M00123, complete in this genome):
1) Pimeloyl-[acyl-carrier protein] => 8-Amino-7-oxononanoate. Pimeloyl-[acyl-carrier protein] + L-Alanine <=> 8-Amino-7-oxononanoate + Acyl-carrier protein + CO2 (R10124, EC 2.3.1.47). Catalysed by 8-amino-7-oxononanoate synthase: bioF (ECA2824).
2) New starting compound: Pimeloyl-CoA => 8-Amino-7-oxononanoate. Pimeloyl-CoA + L-Alanine <=> 8-Amino-7-oxononanoate + CoA + CO2 (R03210, EC 2.3.1.47). Catalysed by 8-amino-7-oxononanoate synthase: bioF.
3) 8-Amino-7-oxononanoate => 7,8-Diaminononanoate. S-Adenosyl-L-methionine + 8-Amino-7-oxononanoate <=> S-Adenosyl-4-methylthio-2-oxobutanoate + 7,8-Diaminononanoate (R03231, EC 2.6.1.62). Catalysed by adenosylmethionine---8-amino-7-oxononanoate aminotransferase: bioA (ECA2826).
4) 7,8-Diaminononanoate => Dethiobiotin. ATP + 7,8-Diaminononanoate + CO2 <=> ADP + Orthophosphate + Dethiobiotin (R03182, EC 6.3.3.3). Catalysed by dethiobiotin synthetase: ECA2257, bioD (ECA2822).
5) Dethiobiotin => Biotin. Dethiobiotin + Sulfur donor + 2 S-Adenosyl-L-methionine + 2 e- + 2 H+ <=> Biotin + 2 L-Methionine + 2 5'-Deoxyadenosine (R01078, EC 2.8.1.6). Catalysed by biotin synthase: bioB (ECA2825).

Molybdenum cofactor biosynthesis, GTP => molybdenum cofactor (module M00880, complete in this genome):
1) GTP => (8S)-3',8-Cyclo-7,8-dihydroguanosine 5'-triphosphate. GTP + S-Adenosyl-L-methionine + Reduced acceptor <=> (8S)-3',8-Cyclo-7,8-dihydroguanosine 5'-triphosphate + 5'-Deoxyadenosine + L-Methionine + Acceptor (R09394, EC 4.1.99.22). Catalysed by GTP 3',8-cyclase: moaA (ECA2817).
2) (8S)-3',8-Cyclo-7,8-dihydroguanosine 5'-triphosphate => Precursor Z. (8S)-3',8-Cyclo-7,8-dihydroguanosine 5'-triphosphate + H2O <=> Precursor Z + Diphosphate (R11372, EC 4.6.1.17). Catalysed by cyclic pyranopterin monophosphate synthase: moaC (ECA2815).
3) Precursor Z => Molybdopterin. Precursor Z + 2 Thiocarboxy-[sulfur-carrier protein] <=> Molybdopterin + 2 Sulfur-carrier protein (R09395, EC 2.8.1.12). Catalysed by molybdopterin synthase catalytic subunit: moaE (ECA2813).
4) Molybdopterin => Adenylated molybdopterin. ATP + Molybdopterin <=> Diphosphate + Adenylated molybdopterin (R09726, EC 2.7.7.75). Catalysed by molybdopterin adenylyltransferase: moaB (ECA2816); molybdopterin adenylyltransferase: mog (ECA3885).
5) Adenylated molybdopterin => Molybdoenzyme molybdenum cofactor. Adenylated molybdopterin + Molybdate <=> Molybdoenzyme molybdenum cofactor + AMP + H2O (R09735, EC 2.10.1.1). Catalysed by molybdopterin molybdotransferase: moeA (ECA2836).

Adenine ribonucleotide biosynthesis, IMP => ADP,ATP (module M00049, complete in this genome):
1) IMP => N6-(1,2-Dicarboxyethyl)-AMP. GTP + IMP + L-Aspartate <=> GDP + Orthophosphate + N6-(1,2-Dicarboxyethyl)-AMP (R01135, EC 6.3.4.4). Catalysed by adenylosuccinate synthase: purA (ECA3929).
2) N6-(1,2-Dicarboxyethyl)-AMP => AMP. N6-(1,2-Dicarboxyethyl)-AMP <=> Fumarate + AMP (R01083, EC 4.3.2.2). Catalysed by adenylosuccinate lyase: purB (ECA2444), ECA4197.
3) AMP => ADP. ATP + AMP <=> 2 ADP (R00127, EC 2.7.4.3). Catalysed by adenylate kinase: adk (ECA1180).
4) ADP => ATP. ATP + NDP <=> ADP + Nucleoside triphosphate (R00331, EC 2.7.4.6). Catalysed by nucleoside-diphosphate kinase: ndk.

Lipoic acid biosynthesis, plants and bacteria, octanoyl-ACP => dihydrolipoyl-E2/H (module M00881, complete in this genome):
1) Octanoyl-[acp] => [Lipoyl-carrier protein E2]-N6-octanoyl-L-lysine. Octanoyl-[acp] + Lipoyl-carrier protein E2 <=> [Lipoyl-carrier protein E2]-N6-octanoyl-L-lysine + Acyl-carrier protein (R12427, EC 2.3.1.181). Catalysed by lipoyl(octanoyl) transferase: lipB (ECA1298).
2) [Lipoyl-carrier protein E2]-N6-octanoyl-L-lysine => Enzyme N6-(dihydrolipoyl)lysine. [Lipoyl-carrier protein E2]-N6-octanoyl-L-lysine + [Fe-S] cluster scaffold protein carrying a [4Fe-4S]2+ cluster + 2 S-Adenosyl-L-methionine + 2 Reduced [2Fe-2S] ferredoxin + 8 H+ <=> Enzyme N6-(dihydrolipoyl)lysine + [Fe-S] cluster scaffold protein + 2 Hydrogen sulfide + 4 Fe2+ + 2 L-Methionine + 2 5'-Deoxyadenosine + 2 Oxidized [2Fe-2S] ferredoxin (R12423, EC 2.8.1.8). Catalysed by lipoyl synthase: lipA (ECA1297).
3) From the substrate of step 1: Octanoyl-[acp] => [Glycine cleavage system H]-N6-octanoyl-L-lysine. Octanoyl-[acp] + Glycine cleavage system H <=> [Glycine cleavage system H]-N6-octanoyl-L-lysine + Acyl-carrier protein (R12428, EC 2.3.1.181). Catalysed by lipoyl(octanoyl) transferase: lipB.
4) [Glycine cleavage system H]-N6-octanoyl-L-lysine => Dihydrolipoylprotein. [Glycine cleavage system H]-N6-octanoyl-L-lysine + [Fe-S] cluster scaffold protein carrying a [4Fe-4S]2+ cluster + 2 S-Adenosyl-L-methionine + 2 Reduced [2Fe-2S] ferredoxin + 8 H+ <=> Dihydrolipoylprotein + [Fe-S] cluster scaffold protein + 2 Hydrogen sulfide + 4 Fe2+ + 2 L-Methionine + 2 5'-Deoxyadenosine + 2 Oxidized [2Fe-2S] ferredoxin (R12424, EC 2.8.1.8). Catalysed by lipoyl synthase: lipA.

Glutathione biosynthesis, glutamate => glutathione (module M00118, complete in this genome):
1) L-Glutamate => gamma-L-Glutamyl-L-cysteine. ATP + L-Glutamate + L-Cysteine <=> ADP + Orthophosphate + gamma-L-Glutamyl-L-cysteine (R00894, EC 6.3.2.2). Catalysed by glutamate---cysteine ligase: gshA (ECA3363).
2) gamma-L-Glutamyl-L-cysteine => Glutathione. ATP + gamma-L-Glutamyl-L-cysteine + Glycine <=> ADP + Orthophosphate + Glutathione (R00497, EC 6.3.2.3). Catalysed by glutathione synthase: gshB (ECA3924).

C1-unit interconversion, prokaryotes (module M00140, partly present):
1) Tetrahydrofolate => 5,10-Methylenetetrahydrofolate. 5,10-Methylenetetrahydrofolate + Glycine + H2O <=> Tetrahydrofolate + L-Serine (R00945, EC 2.1.2.1). Catalysed by glycine hydroxymethyltransferase: glyA (ECA3250), ECA4046.
2) 5,10-Methylenetetrahydrofolate <=> 5,10-Methenyltetrahydrofolate. 5,10-Methylenetetrahydrofolate + NADP+ <=> 5,10-Methenyltetrahydrofolate + NADPH (R01220, EC 1.5.1.5). Catalysed by methylenetetrahydrofolate dehydrogenase (NADP+) / methenyltetrahydrofolate cyclohydrolase: folD (ECA3149).
3) 5,10-Methenyltetrahydrofolate <=> 10-Formyltetrahydrofolate. 5,10-Methenyltetrahydrofolate + H2O <=> 10-Formyltetrahydrofolate + H+ (R01655, EC 3.5.4.9). Catalysed by methylenetetrahydrofolate dehydrogenase (NADP+) / methenyltetrahydrofolate cyclohydrolase: folD.
4) 10-Formyltetrahydrofolate => Tetrahydrofolate. Reaction R00943. No gene is listed for this step.

Further reactions:
- Cob(II)yrinate a,c diamide => Adenosyl cobyrinate a,c diamide. 2 ATP + 2 Cob(II)yrinate a,c diamide + [Reduced NADPH---hemoprotein reductase] <=> 2 Triphosphate + 2 Adenosyl cobyrinate a,c diamide + [Oxidized NADPH---hemoprotein reductase] (R12184, EC 2.5.1.17). Catalysed by cob(I)alamin adenosyltransferase: btuR (ECA2290).
- Coproporphyrin III => Fe-coproporphyrin III. Fe-coproporphyrin III + 2 H+ <=> Coproporphyrin III + Fe2+ (R11329, EC 4.99.1.9). Catalysed by protoporphyrin/coproporphyrin ferrochelatase: hemH.
- D-Fructose 6-phosphate => D-Mannose 6-phosphate. D-Mannose 6-phosphate <=> D-Fructose 6-phosphate (R00772, EC 5.3.1.8). Catalysed by mannose-6-phosphate isomerase: manA (ECA2263).
- D-Glucose 1-phosphate => UDP-glucose. UTP + D-Glucose 1-phosphate <=> Diphosphate + UDP-glucose (R00289, EC 2.7.7.9). Catalysed by UTP--glucose-1-phosphate uridylyltransferase: galF (ECA1443), galU (ECA2329).
- UDP-glucose => UDP-glucuronate. UDP-glucose + H2O + 2 NAD+ <=> UDP-glucuronate + 2 NADH + 2 H+ (R00286, EC 1.1.1.22). Catalysed by UDPglucose 6-dehydrogenase: ugd (ECA3147).
- Thiamin monophosphate => Thiamine. Thiamin monophosphate + H2O <=> Thiamine + Orthophosphate (R02135, EC 3.1.3.1). Catalysed by alkaline phosphatase: ECA4130.
- 8-Amino-7-(carboxyamino)nonanoate => Dethiobiotin. 8-Amino-7-(carboxyamino)nonanoate + ATP <=> Dethiobiotin + ADP + Orthophosphate (R12934, EC 6.3.3.3). Catalysed by dethiobiotin synthetase: ECA2257, bioD.
- Chorismate => 4-Amino-4-deoxychorismate. Chorismate + L-Glutamine <=> 4-Amino-4-deoxychorismate + L-Glutamate (R01716, EC 2.6.1.85). Catalysed by para-aminobenzoate synthetase component II: ECA4066; para-aminobenzoate synthetase component I: pabB (ECA2378).
- 4-Amino-4-deoxychorismate => 4-Aminobenzoate. 4-Amino-4-deoxychorismate <=> 4-Aminobenzoate + Pyruvate (R05553, EC 4.1.3.38). Catalysed by 4-amino-4-deoxychorismate lyase: pabC (ECA1800).
- Phylloquinone => Phylloquinol. Phylloquinone + NADH + H+ <=> Phylloquinol + NAD+ (R03816, EC 1.6.5.2). Catalysed by NAD(P)H dehydrogenase (quinone): ECA0951; NAD(P)H dehydrogenase (quinone): ECA3603; NAD(P)H dehydrogenase (quinone): ECA4449.
- Heme => Heme O. Heme + H2O + trans,trans-Farnesyl diphosphate <=> Heme O + Diphosphate (R07411, EC 2.5.1.141). Catalysed by heme o synthase: cyoE (ECA1139).
- GTP => 7,8-Dihydroneopterin 3'-triphosphate. GTP + H2O <=> 7,8-Dihydroneopterin 3'-triphosphate + Formate (R00424, EC 3.5.4.16). Catalysed by GTP cyclohydrolase IA: folE.
- 7,8-Dihydroneopterin 3'-triphosphate => 6-Pyruvoyltetrahydropterin. 7,8-Dihydroneopterin 3'-triphosphate <=> 6-Pyruvoyltetrahydropterin + Triphosphate (R04286, EC 4.2.3.12). Catalysed by 6-pyruvoyltetrahydropterin/6-carboxytetrahydropterin synthase: ECA3553.
- 4-Methyl-5-(2-phosphooxyethyl)thiazole + 4-Amino-5-hydroxymethyl-2-methylpyrimidine diphosphate => Thiamin monophosphate. 4-Amino-5-hydroxymethyl-2-methylpyrimidine diphosphate + 4-Methyl-5-(2-phosphooxyethyl)thiazole <=> Diphosphate + Thiamin monophosphate (R03223, EC 2.5.1.3). Catalysed by thiamine-phosphate pyrophosphorylase: thiE.
- Menaquinone => Menaquinol. Menaquinone + H+ + NADH <=> Menaquinol + NAD+ (R02964, EC 1.6.5.2). Catalysed by NAD(P)H dehydrogenase (quinone): ECA0951; NAD(P)H dehydrogenase (quinone): ECA3603; NAD(P)H dehydrogenase (quinone): ECA4449.
- NAD+ => NADP+. ATP + NAD+ <=> ADP + NADP+ (R00104, EC 2.7.1.23). Catalysed by NAD+ kinase: ppnK (ECA0841).
- Dihydrofolate <=> Folate. Dihydrofolate + NAD+ <=> Folate + NADH + H+ (R02235, EC 1.5.1.3). Catalysed by dihydrofolate reductase: folA.
- Folate => Tetrahydrofolate. Tetrahydrofolate + 2 NAD+ <=> Folate + 2 NADH + 2 H+ (R00937, EC 1.5.1.3). Catalysed by dihydrofolate reductase: folA.
- Tetrahydrofolate <=> THF-L-glutamate. ATP + Tetrahydrofolate + L-Glutamate <=> ADP + Orthophosphate + THF-L-glutamate (R00942, EC 6.3.2.17). Catalysed by dihydrofolate synthase / folylpolyglutamate synthase: folC.
- Folate => Tetrahydrofolate. Tetrahydrofolate + 2 NADP+ <=> Folate + 2 NADPH + 2 H+ (R00940, EC 1.5.1.3). Catalysed by dihydrofolate reductase: folA.
- Dihydrofolate <=> Folate. Dihydrofolate + NADP+ <=> Folate + NADPH + H+ (R02236, EC 1.5.1.3). Catalysed by dihydrofolate reductase: folA.
- 4-Amino-5-hydroxymethyl-2-methylpyrimidine => 4-Amino-2-methyl-5-(phosphooxymethyl)pyrimidine. ATP + 4-Amino-5-hydroxymethyl-2-methylpyrimidine <=> ADP + 4-Amino-2-methyl-5-(phosphooxymethyl)pyrimidine (R03471, EC 2.7.1.49). Catalysed by hydroxymethylpyrimidine/phosphomethylpyrimidine kinase: thiD.
- 5-(2-Hydroxyethyl)-4-methylthiazole => 4-Methyl-5-(2-phosphooxyethyl)thiazole. ATP + 5-(2-Hydroxyethyl)-4-methylthiazole <=> ADP + 4-Methyl-5-(2-phosphooxyethyl)thiazole (R04448, EC 2.7.1.50). Catalysed by hydroxyethylthiazole kinase: thiM (ECA3197).
- Enzyme N6-(dihydrolipoyl)lysine <=> Enzyme N6-(lipoyl)lysine. Enzyme N6-(dihydrolipoyl)lysine + NAD+ <=> Enzyme N6-(lipoyl)lysine + NADH + H+ (R07618, EC 1.8.1.4). Catalysed by dihydrolipoyl dehydrogenase: lpdA (ECA3787).
- Pyridoxal <=> Pyridoxal phosphate. ATP + Pyridoxal <=> ADP + Pyridoxal phosphate (R00174, EC 2.7.1.35). Catalysed by pyridoxine kinase: pdxY (ECA1937).
- L-Methionine => S-Adenosyl-L-methionine. Orthophosphate + Diphosphate + S-Adenosyl-L-methionine <=> ATP + L-Methionine + H2O (R00177, EC 2.5.1.6). Catalysed by S-adenosylmethionine synthetase: metK (ECA3920).
- Nicotinamide => Nicotinate. Nicotinamide + H2O <=> Nicotinate + Ammonia (R01268, EC 3.5.1.19). Catalysed by nicotinamidase/pyrazinamidase: pncA (ECA2341).
- Nicotinate => Nicotinate D-ribonucleotide. Nicotinate D-ribonucleotide + Diphosphate + ADP + Orthophosphate <=> Nicotinate + 5-Phospho-alpha-D-ribose 1-diphosphate + ATP + H2O + H+ (R01724, EC 6.3.4.21). Catalysed by nicotinate phosphoribosyltransferase: pncB (ECA2540).
- Cob(I)alamin => Cobamide coenzyme. ATP + Cob(I)alamin <=> Triphosphate + Cobamide coenzyme (R01492, EC 2.5.1.17). Catalysed by cob(I)alamin adenosyltransferase: btuR.
- Pyridoxine <=> Pyridoxine phosphate. ATP + Pyridoxine <=> ADP + Pyridoxine phosphate (R01909, EC 2.7.1.35). Catalysed by pyridoxine kinase: pdxY.
- L-Cysteine => [Enzyme]-S-sulfanylcysteine. [Enzyme]-cysteine + L-Cysteine <=> [Enzyme]-S-sulfanylcysteine + L-Alanine (R07460, EC 2.8.1.7). Catalysed by cysteine desulfurase: nifS (ECA2945), iscS (ECA3237).
- 7,8-Dihydrobiopterin => Tetrahydrobiopterin. Tetrahydrobiopterin + NADP+ <=> 7,8-Dihydrobiopterin + NADPH + H+ (R11765, EC 1.5.1.3). Catalysed by dihydrofolate reductase: folA.
- THF-polyglutamate <=> THF-polyglutamate. ATP + THF-polyglutamate(n) + L-Glutamate <=> ADP + Orthophosphate + THF-polyglutamate(n+1) (R04241, EC 6.3.2.17). Catalysed by dihydrofolate synthase / folylpolyglutamate synthase: folC.

Other genes on the map:
- ECA0723: putative sterol transferase [K24843]

Modules complete in this genome:
- Riboflavin biosynthesis, plants and bacteria, GTP => riboflavin/FMN/FAD (M00125)
- Tetrahydrofolate biosynthesis, GTP => THF (M00126)
- Thiamine biosynthesis, prokaryotes, AIR (+ DXP/tyrosine) => TMP/TPP (M00127)
- Adenine ribonucleotide biosynthesis, IMP => ADP,ATP (M00049)
- De novo pyrimidine biosynthesis, glutamine (+ PRPP) => UMP (M00051)
- Pyrimidine ribonucleotide biosynthesis, UMP => UDP/UTP,CDP/CTP (M00052)
- NAD biosynthesis, aspartate => quinolinate => NAD (M00115)
- Menaquinone biosynthesis, chorismate (+ polyprenyl-PP) => menaquinol (M00116)
- Ubiquinone biosynthesis, prokaryotes, chorismate (+ polyprenyl-PP) => ubiquinol (M00117)
- Glutathione biosynthesis, glutamate => glutathione (M00118)
- Pantothenate biosynthesis, valine/L-aspartate => pantothenate (M00119)
- Coenzyme A biosynthesis, pantothenate => CoA (M00120)
- Heme biosynthesis, plants and bacteria, glutamate => heme (M00121)
- Biotin biosynthesis, pimeloyl-ACP/CoA => biotin (M00123)
- Pyridoxal phosphate biosynthesis, erythrose-4P => pyridoxal-P (M00124)
- Pimeloyl-ACP biosynthesis, BioC-BioH pathway, malonyl-ACP => pimeloyl-ACP (M00572)
- Siroheme biosynthesis, glutamyl-tRNA => siroheme (M00846)
- Lipoic acid biosynthesis, plants and bacteria, octanoyl-ACP => dihydrolipoyl-E2/H (M00881)
- Molybdenum cofactor biosynthesis, GTP => molybdenum cofactor (M00880)
- Ubiquinone biosynthesis, O2-independent, prokaryotes, chorismate (+ polyprenyl-PP) => ubiquinol (M00989)
